One subsystem of Serinicoccus-marinus (paromita98/RECONSTRUCTION-OF-GENOME-SCALE-METABOLIC-MODEL), a genome-scale metabolic model of Serinicoccus marinus: 7 reactions.

1. ATP:cob(I)yrinic acid-a,c-diamide Cobeta-adenosyltransferase, EC 2.5.1.17
   ATP + Cob(I)yrinate diamide <=> Triphosphate + Adenosyl cobyrinate diamide  (cytosol)

2. ATP:cobinamide Cobeta-adenosyltransferase, EC 2.5.1.17
   ATP + Cobinamide <=> Triphosphate + Adenosyl cobinamide  (cytosol)

3. ATP:cob(I)alamin Co-beta-adenosyltransferase, EC 2.5.1.17
   ATP + Cbl <=> Triphosphate + Calomide  (cytosol)

4. adenosylcobyric acid:(R)-1-aminopropan-2-yl phosphate ligase, EC 6.3.1.10
   ATP + Adenosylcobyric acid + (R)-1-Aminopropan-2-yl phosphate => Phosphate + H+ + ADP + Adenosyl cobinamide phosphate  (cytosol)
   KEGG R06529; MetaNetX MNXR95439

5. Adenosyl cobinamide phosphate guanyltransferase, EC 2.7.7.62
   GTP + Adenosyl cobinamide phosphate <=> PPi + Adenosylcobinamide-GDP  (cytosol)
   KEGG R05222; MetaNetX MNXR95216

6. adenosylcobyric acid:(R)-1-aminopropan-2-ol ligase (ADP-forming), EC 6.3.1.10
   ATP + Adenosylcobyric acid + 1-Aminopropan-2-ol => Phosphate + H+ + ADP + Adenosyl cobinamide  (cytosol)
   KEGG R07302; MetaNetX MNXR95438

7. cob(I)alamin adenosyltransferase, EC 2.5.1.17
   H2O + ATP + Cbl => PPi + Phosphate + H+ + Calomide  (cytosol)

Subsystem: adenosylcobinamideGDP salvage from cobinamide II